Glycolysis/gluconeogenesis in Brevibacillus brevis NBRC 100599
Subsystem of AGORA 1.03 Brevibacillus brevis NBRC 100599, a genome-scale metabolic model of Brevibacillus brevis NBRC 100599. It holds 32 reactions and 49 genes.

1. 6-phospho-beta-glucosidase (6PHBG), EC 3.2.1.86
   Water + Salicin 6-phosphate → 2-(Hydroxymethyl)phenol + D-Glucose 6-phosphate  (cytosol)
   Genes: g.1051.peg.5041

2. alpha-D-Glucose 6-phosphate ketol-isomerase (G6PI), EC 5.1.3.15, 5.3.1.9
   D-Glucose 6-phosphate ⇌ beta-D-glucose 6-phosphate  (cytosol)
   Genes: g.1051.peg.5172

3. beta-D-Glucose 6-phosphate ketol-isomerase (G6PI3), EC 5.3.1.9
   beta-D-glucose 6-phosphate ⇌ D-Fructose 6-phosphate  (cytosol)
   Genes: g.1051.peg.5408 or g.1051.peg.5172

4. Phosphofructokinase (PFK), EC 2.7.1.11
   ATP + D-Fructose 6-phosphate → ADP + D-Fructose 1,6-bisphosphate + proton  (cytosol)
   Genes: 358681.3.peg.1374

5. Fructose-Bisphosphate Aldolase (FBA), EC 4.1.2.13
   D-Fructose 1,6-bisphosphate ⇌ Dihydroxyacetone phosphate + Glyceraldehyde 3-phosphate  (cytosol)
   Genes: 358681.3.peg.5424

6. Triose-Phosphate Isomerase (TPI), EC 5.3.1.1
   Dihydroxyacetone phosphate ⇌ Glyceraldehyde 3-phosphate  (cytosol)
   Genes: 358681.3.peg.5179

7. Glyceraldehyde-3-Phosphate Dehydrogenase (GAPD), EC 1.2.1.12, 1.2.1.59
   Glyceraldehyde 3-phosphate + Nicotinamide adenine dinucleotide + hydrogenphosphate ⇌ 3-Phospho-D-glyceroyl phosphate + proton + Nicotinamide adenine dinucleotide - reduced  (cytosol)
   Genes: 358681.3.peg.1401 or 358681.3.peg.5181

8. Diphosphoglyceromutase (DPGM), EC 5.4.2.4
   3-Phospho-D-glyceroyl phosphate ⇌ 2,3-bisphosphonato-D-glycerate(5-) + proton  (cytosol)
   Genes: g.1051.peg.218 or g.1051.peg.3753

9. Phosphoglycerate Kinase (PGK), EC 2.7.2.3
   3-Phospho-D-glycerate + ATP ⇌ 3-Phospho-D-glyceroyl phosphate + ADP  (cytosol)
   Genes: 358681.3.peg.5180

10. Fructose-Bisphosphatase (FBP), EC 3.1.3.11
   D-Fructose 1,6-bisphosphate + Water → D-Fructose 6-phosphate + hydrogenphosphate  (cytosol)
   Genes: 358681.3.peg.4736 or 358681.3.peg.5421

11. Glucose-6-Phosphate Isomerase (PGI), EC 5.3.1.9
   D-Glucose 6-phosphate ⇌ D-Fructose 6-phosphate  (cytosol)
   Genes: 358681.3.peg.5744 or 358681.3.peg.886

12. Phosphoglucomutase (PGMT), EC 5.4.2.2, 5.4.2.5, 5.4.2.8
   D-Glucose 1-phosphate ⇌ D-Glucose 6-phosphate  (cytosol)

13. Salicin 6 phosphate glucohydrolase (6PHBG2)
   Water + Salicin 6-phosphate → 2-(Hydroxymethyl)phenol + beta-D-glucose 6-phosphate  (cytosol)
   Genes: g.1051.peg.5041 or g.1051.peg.5041

14. Arbutin 6-phosphate glucohydrolase (AB6PGH), EC 3.2.1.86
   Arbutin 6-phosphate + Water → D-Glucose 6-phosphate + Hydroquinone  (cytosol)
   Genes: g.1051.peg.5041

15. Arbutin 6-phosphate glucohydrolase (AB6PGH2)
   Arbutin 6-phosphate + Water → beta-D-glucose 6-phosphate + Hydroquinone  (cytosol)
   Genes: g.1051.peg.5041 or g.1051.peg.5041

16. alcohol dehydrogenase (ethanol) (ALCD2x), EC 1.1.1.1, 1.1.1.71
   ethanol + Nicotinamide adenine dinucleotide ⇌ acetaldehyde + proton + Nicotinamide adenine dinucleotide - reduced  (cytosol)
   Genes: (g.1051.peg.5299 or g.1051.peg.4271 or g.1051.peg.4958) or (g.1051.peg.5299 or g.1051.peg.4271 or g.1051.peg.4958)

17. Aldehyde Dehydrogenase (Acetaldehyde, NAD) (ALDD2x), EC 1.2.1.3, 1.2.1.5
   acetaldehyde + Water + Nicotinamide adenine dinucleotide → acetate + 2 proton + Nicotinamide adenine dinucleotide - reduced  (cytosol)
   Genes: g.1051.peg.3927 or g.1051.peg.3538 or g.1051.peg.2317 or g.1051.peg.5056 or g.1051.peg.5671 or g.1051.peg.1909 or g.1051.peg.2096 or g.1051.peg.5066 or g.1051.peg.4097 or g.1051.peg.4944

18. Acetyl Coenzyme A Synthetase (ACS), EC 6.2.1.1
   acetate + ATP + Coenzyme A → Acetyl-CoA + AMP + Diphosphate  (cytosol)
   Genes: g.1051.peg.1142

19. pyruvate dehydrogenase (dihydrolipoamide) reversible (PDHbr), EC 2.3.1.12, 2.3.1.168
   S-Acetyldihydrolipoamide + Coenzyme A ⇌ Acetyl-CoA + dihydrolipoamide  (cytosol)
   Genes: g.1051.peg.2567 or g.1051.peg.4664

20. pyruvate dehydrogenase (dihydrolipoamide dehydrogenase) (PDHc)
   dihydrolipoamide + Nicotinamide adenine dinucleotide → proton + lipoamide + Nicotinamide adenine dinucleotide - reduced  (cytosol)
   Genes: (g.1051.peg.1844 or g.1051.peg.1481) or (g.1051.peg.2004 or g.1051.peg.2233) or g.1051.peg.4735

21. pyruvate dehydrogenase (lipoamide) (PDHa), EC 1.2.4.1
   proton + lipoamide + pyruvate → S-Acetyldihydrolipoamide + carbon dioxide  (cytosol)

22. 6-phospho-beta-glucosidase (BGLA1)
   6-Phospho-beta-D-glucosyl-(1,4)-D-glucose + Water → D-Glucose 6-phosphate + D-glucose  (cytosol)
   Genes: g.1051.peg.5041 or g.1051.peg.5041

23. Hexokinase (D-Glucose:ATP) (HEX1), EC 2.7.1.1, 2.7.1.2
   ATP + D-glucose → ADP + D-Glucose 6-phosphate + proton  (cytosol)
   Genes: 358681.3.peg.703

24. Enolase (ENO), EC 4.2.1.11
   D-Glycerate 2-phosphate ⇌ Water + Phosphoenolpyruvate  (cytosol)
   Genes: 358681.3.peg.5177

25. Pyruvate Kinase (PYK), EC 2.7.1.40
   ADP + proton + Phosphoenolpyruvate → ATP + pyruvate  (cytosol)
   Genes: g.1051.peg.98

26. L-Lactate Dehydrogenase (LDH_L), EC 1.1.1.27
   (S)-lactate + Nicotinamide adenine dinucleotide ⇌ proton + Nicotinamide adenine dinucleotide - reduced + pyruvate  (cytosol)
   Genes: g.1051.peg.230 or g.1051.peg.230

27. phosphoenolpyruvate synthase (PPS), EC 2.7.9.2
   ATP + Water + pyruvate → AMP + 2 proton + Phosphoenolpyruvate + hydrogenphosphate  (cytosol)
   Genes: g.1051.peg.3169

28. fructose-1-phosphate kinase (FRUK), EC 2.7.1.56
   ATP + D-Fructose 1-phosphate → ADP + D-Fructose 1,6-bisphosphate + proton  (cytosol)
   Genes: 358681.3.peg.5775

29. ATPD-glucose 6-phosphotransferase (HEXb)
   ATP + beta D-glucose → ADP + beta-D-glucose 6-phosphate + proton  (cytosol)
   Genes: g.1051.peg.5288

30. Phosphoenolpyruvate Carboxykinase (GTP) (PEPCK)
   GTP + Oxaloacetate → carbon dioxide + GDP + Phosphoenolpyruvate  (cytosol)
   Genes: g.1051.peg.2731

31. Phosphofructokinase (PFK_2), EC 2.7.1.11, 2.7.1.144, 2.7.1.56
   ATP + D-Tagatose 6-phosphate → ADP + proton + D-Tagatose 1,6-biphosphate  (cytosol)
   Genes: (g.1051.peg.5828 and unknown gene) or g.1051.peg.945 or g.1051.peg.1047

32. Phosphoglycerate Mutase (PGM), EC 5.4.2.1, 5.4.2.11, 5.4.2.12
   D-Glycerate 2-phosphate ⇌ 3-Phospho-D-glycerate  (cytosol)
   Genes: 358681.3.peg.4121 or 358681.3.peg.5178